AGORA2 Salmonella enterica subsp enterica serovar Agona str 07 O 05: genome-scale metabolic model of Salmonella enterica subsp enterica serovar Agona str 07 O 05 (version 2.01)
AGORA2 reconstructs the metabolism of human-associated microbes: drafts from KBase/ModelSEED refined with the DEMETER pipeline (Heinken et al. 2023, PMID 36658342).

The model has 2351 reactions, 2132 metabolites and 1438 genes. Metabolites by compartment: cytosol 1716, extracellular space 208, periplasm 208.

Subsystems (reactions, genes):
- Transport, periplasmatic: 434, 0
- Exchange/demand reaction: 226, 115
- Glycerophospholipid metabolism: 206, 68
- Fatty acid synthesis: 131, 11
- Nucleotide interconversion: 84, 68
- Xenobiotics metabolism: 45, 42
- Arginine and proline metabolism: 44, 67
- Cell wall biosynthesis: 38, 40
- Glycolysis/gluconeogenesis: 37, 63
- Vitamin B12 metabolism: 36, 30
- Valine, leucine, and isoleucine metabolism: 35, 39
- Pyruvate metabolism: 33, 64
- Reactions with no subsystem: 32, 22
- Pentose phosphate pathway: 30, 54
- Lipopolysaccharide biosynthesis: 30, 32
- Methionine and cysteine metabolism: 29, 37
- Fructose and mannose metabolism: 29, 59
- Pentose and glucuronate interconversions: 28, 52
- Folate metabolism: 28, 29
- Ubiquinone and other terpenoid-quinone biosynthesis: 24, 18
- Starch and sucrose metabolism: 24, 27
- Citric acid cycle: 23, 40
- Pyrimidine synthesis: 23, 21
- Lysine metabolism: 22, 24
- Flavonoid, isoflavonoid, and polyphenol metabolism: 22, 21
- Fatty acid oxidation: 21, 19
- Tyrosine metabolism: 20, 29
- Aminosugar metabolism: 20, 29
- Glycine, serine, alanine, and threonine metabolism: 20, 35
- NAD metabolism: 20, 30
- Biotin metabolism: 19, 13
- Histidine metabolism: 19, 28
- Terpenoid backbone biosynthesis: 19, 18
- Phenylalanine metabolism: 19, 29
- Miscellaneous: 18, 29
- Peptide metabolism: 18, 9
- Inositol phosphate metabolism: 17, 21
- Purine catabolism: 17, 23
- Propanoate metabolism: 16, 35
- Pyrimidine catabolism: 16, 22
- Tryptophan metabolism: 16, 26
- Vitamin B6 metabolism: 15, 22
- Vitamin B2 metabolism: 15, 18
- Thiamine metabolism: 15, 23
- CoA synthesis: 13, 12
- Glyoxylate and dicarboxylate metabolism: 13, 37
- Glutathione metabolism: 13, 24
- Purine synthesis: 13, 13
- Glutamate metabolism: 12, 18
- Sulfur metabolism: 12, 20
- Alanine and aspartate metabolism: 12, 18
- Drug metabolism: 11, 2
- Sphingolipid metabolism: 10, 7
- Galactose metabolism: 10, 21
- Ascorbate and aldarate metabolism: 9, 16
- Butanoate metabolism: 9, 10
- Aminobenzoate degradation: 9, 11
- Urea cycle: 9, 21
- Heme synthesis: 9, 11
- Beta-alanine metabolism: 8, 18
- N-glycan degradation: 8, 9
- Others: 7, 10
- Plant polysaccharide degradation: 6, 4
- Nucleotide sugar metabolism: 6, 14
- Unassigned: 6, 15
- Methane metabolism: 5, 6
- Cholesterol metabolism: 5, 6
- O-glycan degradation: 5, 4
- Nucleotide salvage pathway: 4, 6
- Phenylpropanoid biosynthesis: 4, 2
- Steroid metabolism: 4, 6
- Squalene and cholesterol synthesis: 4, 7
- Geraniol degradation: 4, 9
- Nitrogen metabolism: 4, 4
- Vitamin A metabolism: 4, 8
- Zeatin biosynthesis: 3, 3
- Fluorobenzoate degradation: 3, 1
- Nicotine degradation: 3, 4
- Tetrahydrobiopterin metabolism: 3, 2
- Primary amine metabolism: 3, 3
- Bile acid metabolism: 3, 2
- Fatty acid biosynthesis: 3, 2
- Taurine and hypotaurine metabolism: 3, 7
- Selenoamino acid metabolism: 3, 4
- ROS detoxification: 3, 9
- Toluene degradation: 2, 3
- Atrazine degradation: 2, 2
- Benzoate degradation: 2, 3
- Oxidative phosphorylation: 2, 4
- Biosynthesis of siderophore group nonribosomal peptides: 2, 3
- tRNA Charging: 2, 3
- Xylene degradation: 2, 2
- Histone phosphorylation: 2, 5
- Limonene and pinene degradation: 2, 3
- Naphthalene degradation: 2, 2
- CoA catabolism: 2, 3
- Isoquinoline alkaloid biosynthesis: 2, 2
- Carbon fixation pathways in prokaryotes: 1, 4
- alpha-Linolenic acid metabolism: 1, 1
- Glycine, serine and threonine metabolism: 1, 1
- Phosphonate and phosphinate metabolism: 1, 1
- Transport, extracellular: 1, 0
- C5-branched dibasic acid metabolism: 1, 2
- Inorganic ion metabolism: 1, 1
- Arachidonic acid metabolism: 1, 2
- D-Arginine and D-ornithine metabolism: 1, 2
- Oxalate metabolism: 1, 2
- Cyanoamino acid metabolism: 1, 3
- Aminophosphonate metabolism: 1, 2
- Lipoate metabolism: 1, 2
- Phosphatidylinositol phosphate metabolism: 1, 1
- Carbon fixation in photosynthetic organisms: 1, 1
- Bile acid synthesis: 1, 5